A KEGG organism pathway
Organism: Cronobacter dublinensis (Prokaryotes > Bacteria > Enterobacteria > Cronobacter)
Genes are placed on KEGG's reference pathway by orthology. The organism may not use every step.

Reaction sequence 1:
Step 1: Nitrate => Nitrite. Nitrite + Acceptor + H2O <=> Nitrate + Reduced acceptor (R00798, EC 1.7.99.-). Catalysed by nitrate reductase / nitrite oxidoreductase, alpha subunit: narZ (AFK67_11130); nitrate reductase / nitrite oxidoreductase, beta subunit: narH (AFK67_11125); assimilatory nitrate reductase catalytic subunit: AFK67_11160; nitrate reductase gamma subunit: narI (AFK67_11115). Alternatively: Nitrate + Hydroquinone <=> Nitrite + Quinone + H2O (R09497, EC 1.7.5.1). Catalysed by nitrate reductase / nitrite oxidoreductase, alpha subunit: narZ; nitrate reductase / nitrite oxidoreductase, beta subunit: narH; nitrate reductase gamma subunit: narI.
Step 2: Nitrite => Ammonia. Ammonia + 3 NAD+ + 2 H2O <=> Nitrite + 3 NADH + 3 H+ (R00787, EC 1.7.1.15, 1.7.1.4). Catalysed by nitrite reductase [NAD(P)H]: AFK67_11165; nitrite reductase (NADH) large subunit: AFK67_19015; nitrite reductase (NADH) small subunit: nirD (AFK67_19020).

Name of this pathway: Nitrogen cycle - Cronobacter dublinensis
KEGG pathway cdm01310
Class: Pathway map

Modules complete in this genome:
- Assimilatory nitrate reduction, nitrate => ammonia (M00531)
- Dissimilatory nitrate reduction, nitrate => ammonia (M00530)
